One subsystem of phaeogem Ectocarpus sp6 SP, a genome-scale metabolic model of Ectocarpus: 4 reactions and 22 genes.

1. 5-Phospho-D-ribosylamine:glycine ligase (ADP-forming)
   5-phospho-β-D-ribosylamine + ATP + glycine → H+ + ADP + phosphate + N1-(5-phospho-β-D-ribosyl)glycinamide  (cytosol)
   Genes: (Ecto_sp6_S_contig20_6210_1) or (Ecto_sp6_S_contig8_17014_1) or (Ecto_sp6_S_contig45_12445_1) or (Ecto_sp6_S_contig170_4994_1 and Ecto_sp6_S_contig25_7791_1) or (Ecto_sp6_S_contig102_866_1)

2. 2-(Formamido)-N1-(5-phosphoribosyl)acetamidine cyclo-ligase
   ATP + 2-(formamido)-N1-(5-phospho-β-D-ribosyl)acetamidine → H+ + ADP + phosphate + 5-amino-1-(5-phospho-β-D-ribosyl)imidazole  (cytosol)
   Genes: (Ecto_sp6_S_contig8_17014_1) or (Ecto_sp6_S_contig45_12445_1) or (Ecto_sp6_S_contig20_6210_1) or (Ecto_sp6_S_contig170_4994_1 and Ecto_sp6_S_contig25_7791_1)

3. 5'-Phosphoribosylformylglycinamide:L-glutamine amido-ligase
   H2O + N2-formyl-N1-(5-phospho-β-D-ribosyl)glycinamide + ATP + L-glutamine → H+ + L-glutamate + ADP + phosphate + 2-(formamido)-N1-(5-phospho-β-D-ribosyl)acetamidine  (cytosol)
   Genes: (Ecto_sp6_S_contig15_4190_1 and Ecto_sp6_S_contig51_13662_1) or (Ecto_sp6_S_contig7_15958_1) or (Ecto_sp6_S_contig7_15958_1 and Ecto_sp6_S_contig347_10275_1 and Ecto_sp6_S_contig347_10274_1)

4. 5-Phosphoribosylamine:pyrophosphate phosphoribosyltransferase
   5-phospho-β-D-ribosylamine + diphosphate + L-glutamate ⇌ 5-phospho-α-D-ribose 1-diphosphate + L-glutamine + H2O  (cytosol)
   Genes: (Ecto_sp6_S_contig41_11911_1 and Ecto_sp6_S_contig41_11919_1) or (Ecto_sp6_S_contig51_13644_1) or (Ecto_sp6_S_contig84_17576_1) or (Ecto_sp6_S_contig35_10367_1) or (Ecto_sp6_S_contig89_17928_1) or (Ecto_sp6_S_contig89_17937_1) or (Ecto_sp6_S_contig89_17935_1 and Ecto_sp6_S_contig89_17937_1 and Ecto_sp6_S_contig89_17964_1 and Ecto_sp6_S_contig89_17929_1 and Ecto_sp6_S_contig89_17970_1) or (Ecto_sp6_S_contig89_17935_1) or (Ecto_sp6_S_contig89_17929_1) or (Ecto_sp6_S_contig89_17935_1 and Ecto_sp6_S_contig89_17937_1 and Ecto_sp6_S_contig41_11911_1 and Ecto_sp6_S_contig89_17964_1 and Ecto_sp6_S_contig41_11919_1 and Ecto_sp6_S_contig89_17929_1 and Ecto_sp6_S_contig89_17970_1) or (Ecto_sp6_S_contig41_11919_1) or (Ecto_sp6_S_contig41_11911_1) or (Ecto_sp6_S_contig89_17935_1 and Ecto_sp6_S_contig89_17929_1)

Genes: Ecto_sp6_S_contig8_17014_1, Ecto_sp6_S_contig45_12445_1, Ecto_sp6_S_contig20_6210_1, Ecto_sp6_S_contig170_4994_1, Ecto_sp6_S_contig25_7791_1, Ecto_sp6_S_contig15_4190_1, Ecto_sp6_S_contig51_13662_1, Ecto_sp6_S_contig7_15958_1, Ecto_sp6_S_contig347_10275_1, Ecto_sp6_S_contig347_10274_1, Ecto_sp6_S_contig102_866_1, Ecto_sp6_S_contig41_11911_1, Ecto_sp6_S_contig41_11919_1, Ecto_sp6_S_contig51_13644_1, Ecto_sp6_S_contig84_17576_1, Ecto_sp6_S_contig35_10367_1, Ecto_sp6_S_contig89_17928_1, Ecto_sp6_S_contig89_17937_1, Ecto_sp6_S_contig89_17935_1, Ecto_sp6_S_contig89_17964_1, Ecto_sp6_S_contig89_17929_1, Ecto_sp6_S_contig89_17970_1

Subsystem: superpathway of 5-aminoimidazole ribonucleotide biosynthesis